Model Exported from COBRA Toolbox (emilpaulitz/PCM): MetaCyc:sucrose biosynthesis I (from photosynthesis)
Organism: an organism or community that the file does not name
7 reactions and 9 genes.

reaction | equation | compartment | EC | gene rule | PMID
R00762: D-Fructose-1,6-bisphosphate 1-phosphohydrolase | H2O, water + Fructose 1,6-bisphosphate => Orthophosphate + 2 H+, proton + D-Fructose 6-phosphate | chloroplast | 3.1.3.11 | ATZin9_3G49350 | -
R01061: D-glyceraldehyde-3-phosphate:NAD+ oxidoreductase (phosphorylating) | NAD+ + Orthophosphate + Glyceraldehyde 3-phosphate <=> NADH + H+, proton + 3-Phospho-D-glyceroyl phosphate | chloroplast | 1.2.1.12, 1.2.1.59 | ATZin9_1G25000 or ATZin9_1G71100 | -
R01068: D-fructose-1,6-bisphosphate D-glyceraldehyde-3-phosphate-lyase (glycerone-phosphate-forming) | Fructose 1,6-bisphosphate <=> 4 H+, proton + glycerone phosphate + Glyceraldehyde 3-phosphate | chloroplast | 4.1.2.13 | ATZin9_2G11410 or ATZin9_2G22430 or ATZin9_4G46240 | -
R01512: ATP:3-phospho-D-glycerate 1-phosphotransferase | Adenosine 5-triphosphate + 3-Phosphoglycerate <=> Adenosine 5-diphosphate + 3-Phospho-D-glyceroyl phosphate | chloroplast | 2.7.2.3 | ATZin9_1G50370 or ATZin9_3G21600 | -
R02740: alpha-D-Glucose 6-phosphate ketol-isomerase | alpha-D-Glucose 6-phosphate <=> D-Fructose 6-phosphate | chloroplast | 5.3.1.9 | ATZin9_4G32030 | -
R00766: UDP-glucose:D-fructose-6-phosphate 2-alpha-D-glucosyltransferase | UDP-Glucose + D-Fructose 6-phosphate => Uridine diphosphate + H+, proton + Sucrose 6'-phosphate | chloroplast | 2.4.1.14 | - | -
R00805: sucrose-6F-phosphate phosphohydrolase | H2O, water + Sucrose 6'-phosphate => Orthophosphate + 2 H+, proton + Sucrose | chloroplast | 3.1.3.24 | - | -